Redox Metabolism in an organism or community that the file does not name
Subsystem of SRR9220267.asm1 (Gibbons-Lab/2021_microbiome_course_data), a genome-scale metabolic model of an organism or community that the file does not name. It holds 5 reactions and 9 genes.
The model file names no subsystems; reactions are grouped by the subsystem or pathway that their identifiers have in BiGG, VMH, KEGG or MetaCyc, so a group may be only a fragment of its pathway.

1. Aldehyde dehydrogenase  formaldehyde  NAD, EC 1.2.1.46
   Formaldehyde + H2O + Nicotinamide adenine dinucleotide → Formate + 2 H+ + Nicotinamide adenine dinucleotide - reduced  (cytosol)
   Genes: k141_106_82 or k141_268_51 or k141_82_5

2. CYTBD2
   2 H+ [cytosol] + Menaquinol 8 [cytosol] + 0.5 O2 [cytosol] → H2O [cytosol] + 2 H+ [extracellular space] + Menaquinone 8 [cytosol]
   Genes: k141_243_149 and k141_246_142 and k141_42_12

3. Formyl coa hydrolase, EC 3.1.2.10
   Formyl-CoA(4-) + H2O → Coenzyme A + Formate + H+  (cytosol)
   Genes: k141_260_9

4. CMCBTFL
   Carboxymycobactin T (R=8 carbon, final carbon is carboxyl group) [cytosol] + Iron (Fe3+) [extracellular space] → Iron(III) chelated carboxymycobactin T (R=8 carbon, final carbon is carboxyl group) [cytosol]
   Genes: k141_19_8 and k141_19_9

5. CMCBTFU
   Iron(III) chelated carboxymycobactin T (R=8 carbon, final carbon is carboxyl group) → Carboxymycobactin T (R=8 carbon, final carbon is carboxyl group) + Iron (Fe3+) + H+  (cytosol)
   Genes: k141_19_8 and k141_19_9